One subsystem of target_model_Cluster06_t1pks (kaist-sbml/gem), a genome-scale metabolic model of an organism or community that the file does not name: 10 reactions and 23 genes.

1. fumarase, EC 4.2.1.2
   H2O + Fumarate <=> L-Malate  (cytoplasm)
   Genes: SAP1_RS16740 or SAP1_RS07070

2. malate dehydrogenase, EC 1.1.1.299, 1.1.1.37
   Nicotinamide adenine dinucleotide + L-Malate <=> Nicotinamide adenine dinucleotide - reduced + H+ + Oxaloacetate  (cytoplasm)
   Genes: SAP1_RS17835

3. citrate synthase, EC 2.3.3.1, 2.3.3.16, 2.3.3.3
   H2O + Oxaloacetate + Acetyl-CoA => Citrate + Coenzyme A + H+  (cytoplasm)
   Genes: SAP1_RS27575 or SAP1_RS12705 or SAP1_RS27575 or SAP1_RS12705 or SAP1_RS20015

4. aconitase (half-reaction A, Citrate hydro-lyase), EC 4.2.1.3
   Citrate <=> cis-Aconitate + H2O  (cytoplasm)
   Genes: SAP1_RS11870

5. aconitase (half-reaction B, Isocitrate hydro-lyase), EC 4.2.1.3
   cis-Aconitate + H2O <=> Isocitrate  (cytoplasm)
   Genes: SAP1_RS11870

6. isocitrate dehydrogenase (NADP), EC 1.1.1.42
   Isocitrate + Nicotinamide adenine dinucleotide phosphate <=> CO2 + 2-Oxoglutarate + Nicotinamide adenine dinucleotide phosphate - reduced  (cytoplasm)
   Genes: SAP1_RS37165

7. 2-Oxogluterate dehydrogenase, EC 1.2.1.52, 1.2.4.2, 1.8.1.4
   Coenzyme A + 2-Oxoglutarate + Nicotinamide adenine dinucleotide => CO2 + Nicotinamide adenine dinucleotide - reduced + Succinyl-CoA  (cytoplasm)
   Genes: (SAP1_RS31105 and SAP1_RS15505) or (SAP1_RS03860 and SAP1_RS37835 and SAP1_RS31105) or SAP1_RS17345 or SAP1_RS31110 or SAP1_RS03860 or SAP1_RS11350

8. succinyl-CoA synthetase (ADP-forming), EC 6.2.1.5
   Succinate + Coenzyme A + ATP <=> Succinyl-CoA + ADP + Phosphate  (cytoplasm)
   Genes: (SAP1_RS17910 and SAP1_RS09625 and SAP1_RS17905 and SAP1_RS09620) or (SAP1_RS17910 and SAP1_RS09625 and SAP1_RS17905 and SAP1_RS09620)

9. 2-Oxogluterate dehydrogenase (NADP via ferredoxin)
   Coenzyme A + 2-Oxoglutarate + Nicotinamide adenine dinucleotide phosphate => Nicotinamide adenine dinucleotide phosphate - reduced + Succinyl-CoA + CO2  (cytoplasm)
   Genes: (SAP1_RS25240 and SAP1_RS25245) or (SAP1_RS08030 and SAP1_RS25240 and SAP1_RS25245)

10. Citrate lyase, EC 4.1.3.6
   Citrate => Acetate + Oxaloacetate  (cytoplasm)
   Genes: SAP1_RS31910

Subsystem: Citric Acid Cycle